Thiamine metabolism in Ligilactobacillus murinus DSM 20452 = NBRC 14221
Subsystem of Lactobacillus murinus DSM 20452 = NBRC 14221 (Tjmoutinho/Lactobacillus), a genome-scale metabolic model of Ligilactobacillus murinus DSM 20452 = NBRC 14221. It holds 3 reactions and 3 genes.
The model file names no subsystems; reactions are grouped by the subsystem or pathway that their identifiers have in BiGG, VMH, KEGG or MetaCyc, so a group may be only a fragment of its pathway.

- ATP + Thiamin ⇌ AMP + TPP + H+ in the cytosol. ATP:thiamine diphosphotransferase (EC 2.7.6.2), encoded by 1423772_._3_._peg_._989.
- ATP + H+ + Thiamine phosphate ⇌ ADP + TPP in the cytosol. ATP:thiamin-phosphate phosphotransferase (EC 2.7.4.16), encoded by 1423772_._3_._peg_._1841.
- H2O + Thiamin → H+ + Toxopyrimidine + 4-Methyl-5--2-hydroxyethyl-thiazole in the cytosol. Thiamin hydrolase (EC 3.5.99.2), encoded by 1423772_._3_._peg_._1787.